One subsystem of Path2Models BMID000000142278, a genome-scale metabolic model of Amphibacillus xylanus (strain ATCC 51415 / DSM 6626 / JCM 7361 / LMG 17667 / NBRC 15112 / Ep01): 2 reactions and 2 genes.
The model assigns no subsystems; reactions are grouped by the KEGG pathway of their KEGG reaction, so a group may be only a fragment of its pathway. Arrows are two-way because the pipeline did not curate directions.

reaction | equation | compartment | EC | gene rule | PMID
D-alanine:D-alanine ligase (ADP-forming) | H(+) + D-alanyl-D-alanine + ADP + phosphate <=> 2 D-alanine zwitterion + ATP | intracellular | 6.3.2.4 | AXY_03120 | -
alanine racemase | D-alanine zwitterion <=> L-alanine zwitterion | intracellular | 5.1.1.1 | AXY_03450 | -

Subsystem: D-Alanine metabolism